# Biosynthesis of secondary metabolites - Azospirillum humicireducens (part 2 of 3)
KEGG pathway ahu01110
Organism: Azospirillum humicireducens (Prokaryotes > Bacteria > Alphaproteobacteria > Azospirillum)
The steps and any description are KEGG's general ones. This genome's genes are matched to them by orthology.

[Ubiquinone biosynthesis, O2-independent, prokaryotes, chorismate (+ polyprenyl-PP) => ubiquinol (module M00989, partly present)]
8) 5-Methoxy-2-methyl-3-(all-trans-polyprenyl)benzene-1,4-diol <=> 3-Demethylubiquinol. 5-Methoxy-2-methyl-3-(all-trans-polyprenyl)benzene-1,4-diol + Prephenate + Acceptor <=> 3-Demethylubiquinol + Phenylpyruvate + CO2 + Reduced acceptor (R13441, EC 1.97.1.15). Catalysed by 2-(all-trans-polyprenyl)phenol 6-hydroxylase (prephenate) UbiU: A6A40_17895; 2-(all-trans-polyprenyl)phenol 6-hydroxylase (prephenate) UbiV: A6A40_17900.
9) 3-Demethylubiquinol <=> Ubiquinol. Reaction R12657 (A6A40_11445), as in step 9 of module M00117.

[Siroheme biosynthesis, glutamyl-tRNA => siroheme (module M00846, partly present)]
1) L-Glutamyl-tRNA(Glu) <=> (S)-4-Amino-5-oxopentanoate. Reaction R04109 (A6A40_11415), as in step 2 of module M00121.
2) (S)-4-Amino-5-oxopentanoate <=> 5-Aminolevulinate. Reaction R02272. No gene is listed for this step.
3) 5-Aminolevulinate <=> Porphobilinogen. Reaction R00036 (A6A40_04720), as in step 4 of module M00121.
4) Porphobilinogen <=> Hydroxymethylbilane. Reaction R00084 (A6A40_01005), as in step 5 of module M00121.
5) Hydroxymethylbilane <=> Uroporphyrinogen III. Reaction R03165 (A6A40_01000, A6A40_13380), as in step 6 of module M00121.
6) Uroporphyrinogen III <=> Precorrin 2. 2 S-Adenosyl-L-methionine + Uroporphyrinogen III <=> 2 S-Adenosyl-L-homocysteine + Precorrin 2 (R03194, EC 2.1.1.107). Catalysed by uroporphyrin-III C-methyltransferase: cobA (A6A40_14110), cobA (A6A40_26590).
7) Precorrin 2 <=> Sirohydrochlorin. Precorrin 2 + NAD+ <=> Sirohydrochlorin + NADH + H+ (R03947, EC 1.3.1.76). Catalysed by precorrin-2 dehydrogenase: A6A40_03180.
8) Sirohydrochlorin <=> Siroheme. Reaction R02864. No gene is listed for this step.

[Petrobactin biosynthesis, spermidine => petrobactin (module M01060, partly present)]
1) 3-Dehydroshikimate <=> 3,4-Dihydroxybenzoate. 3-Dehydroshikimate <=> 3,4-Dihydroxybenzoate + H2O (R01627, EC 4.2.1.118). Catalysed by 3-dehydroshikimate dehydratase: A6A40_15765; 3-dehydroshikimate dehydratase: A6A40_19085.
2) 3,4-Dihydroxybenzoate => (3,4-Dihydroxybenzoyl)adenylate. ATP + 3,4-Dihydroxybenzoate <=> Diphosphate + (3,4-Dihydroxybenzoyl)adenylate (R12576, EC 6.2.1.62). Catalysed by 3,4-dihydroxybenzoate---[aryl-carrier protein] ligase: A6A40_15755.
3) (3,4-Dihydroxybenzoyl)adenylate => 3,4-Dihydroxybenzoyl-[aryl-carrier protein]. (3,4-Dihydroxybenzoyl)adenylate + Aryl-carrier protein <=> AMP + 3,4-Dihydroxybenzoyl-[aryl-carrier protein] (R12577, EC 6.2.1.62). Catalysed by 3,4-dihydroxybenzoate---[aryl-carrier protein] ligase: A6A40_15755.
4) New starting compound: Spermidine + Citrate => N-Citryl-spermidine. Spermidine + Citrate + ATP <=> N-Citryl-spermidine + AMP + Diphosphate (R12596, EC 6.3.2.-). Catalysed by spermidine-citrate ligase: A6A40_15745.
5) N-Citryl-spermidine => N8,N'8-Citryl-bis(spermidine). N-Citryl-spermidine + Spermidine + ATP <=> N8,N'8-Citryl-bis(spermidine) + AMP + Diphosphate (R12598, EC 6.3.2.-). Catalysed by 3,4-dihydroxybenzoyl-citryl-spermidine/N-citryl-spermidine--spermidine ligase: A6A40_15750.
6) N8,N'8-Citryl-bis(spermidine) => N1-(3,4-Dihydroxybenzoyl)-N8,N'8-citryl-bis(spermidine). N8,N'8-Citryl-bis(spermidine) + 3,4-Dihydroxybenzoyl-[aryl-carrier protein] <=> N1-(3,4-Dihydroxybenzoyl)-N8,N'8-citryl-bis(spermidine) + Aryl-carrier protein (R12600). Catalysed by petrobactin synthase: A6A40_15760.
7) From the product of step 4: N-Citryl-spermidine + 3,4-Dihydroxybenzoyl-[aryl-carrier protein] => N1-(3,4-Dihydroxybenzoyl)-N8-citryl spermidine. N-Citryl-spermidine + 3,4-Dihydroxybenzoyl-[aryl-carrier protein] <=> N1-(3,4-Dihydroxybenzoyl)-N8-citryl spermidine + Aryl-carrier protein (R12597). Catalysed by petrobactin synthase: A6A40_15760.
8) N1-(3,4-Dihydroxybenzoyl)-N8-citryl spermidine => N1-(3,4-Dihydroxybenzoyl)-N8,N'8-citryl-bis(spermidine). N1-(3,4-Dihydroxybenzoyl)-N8-citryl spermidine + Spermidine + ATP <=> N1-(3,4-Dihydroxybenzoyl)-N8,N'8-citryl-bis(spermidine) + AMP + Diphosphate (R12599, EC 6.3.2.-). Catalysed by 3,4-dihydroxybenzoyl-citryl-spermidine/N-citryl-spermidine--spermidine ligase: A6A40_15750.
9) N1-(3,4-Dihydroxybenzoyl)-N8,N'8-citryl-bis(spermidine) => Petrobactin. N1-(3,4-Dihydroxybenzoyl)-N8,N'8-citryl-bis(spermidine) + 3,4-Dihydroxybenzoyl-[aryl-carrier protein] <=> Petrobactin + Aryl-carrier protein (R12601). Catalysed by petrobactin synthase: A6A40_15760.

[Ornithine-ammonia cycle (module M00978, partly present)]
1) Ammonia <=> L-Glutamine. ATP + L-Glutamate + Ammonia <=> ADP + Orthophosphate + L-Glutamine (R00253, EC 6.3.1.2). Catalysed by glutamine synthetase: glnA (A6A40_07690), A6A40_27635.
2) L-Glutamine <=> Carbamoyl phosphate. 2 ATP + L-Glutamine + HCO3- + H2O <=> 2 ADP + Orthophosphate + L-Glutamate + Carbamoyl phosphate (R00575, EC 6.3.5.5). Catalysed by carbamoyl-phosphate synthase large subunit: A6A40_00540; carbamoyl-phosphate synthase small subunit: A6A40_03750.
3) Carbamoyl phosphate <=> L-Citrulline. Carbamoyl phosphate + L-Ornithine <=> Orthophosphate + L-Citrulline (R01398, EC 2.1.3.3). Catalysed by ornithine carbamoyltransferase: argF (A6A40_01080).
4) L-Citrulline <=> N-(L-Arginino)succinate. ATP + L-Citrulline + L-Aspartate <=> AMP + Diphosphate + N-(L-Arginino)succinate (R01954, EC 6.3.4.5). Catalysed by argininosuccinate synthase: A6A40_11020.
5) N-(L-Arginino)succinate <=> L-Arginine. N-(L-Arginino)succinate <=> Fumarate + L-Arginine (R01086, EC 4.3.2.1). Catalysed by argininosuccinate lyase: argH (A6A40_26510).
6) L-Arginine <=> CO2 + Ammonia. Reaction R13308. No gene is listed for this step.

[Pantothenate biosynthesis, valine/L-aspartate => pantothenate (module M00119, partly present)]
1) L-Valine <=> 3-Methyl-2-oxobutanoic acid. Reaction R01214 (A6A40_11205, A6A40_19075, A6A40_28125), as in step 5 of module M00019.
2) 3-Methyl-2-oxobutanoic acid <=> 2-Dehydropantoate. 5,10-Methylenetetrahydrofolate + 3-Methyl-2-oxobutanoic acid + H2O <=> Tetrahydrofolate + 2-Dehydropantoate (R01226, EC 2.1.2.11). Catalysed by 3-methyl-2-oxobutanoate hydroxymethyltransferase: panB (A6A40_07780).
3) 2-Dehydropantoate <=> (R)-Pantoate. (R)-Pantoate + NADP+ <=> 2-Dehydropantoate + NADPH + H+ (R02472, EC 1.1.1.169). Catalysed by 2-dehydropantoate 2-reductase: A6A40_21650, A6A40_27930.
4) New starting compound: L-Aspartate <=> beta-Alanine. Reaction R00489. No gene is listed for this step.
5) (R)-Pantoate + beta-Alanine <=> Pantothenate. ATP + (R)-Pantoate + beta-Alanine <=> AMP + Diphosphate + Pantothenate (R02473, EC 6.3.2.1). Catalysed by pantoate--beta-alanine ligase: A6A40_20855.

[C10-C20 isoprenoid biosynthesis, bacteria (module M00364, partly present)]
1) Dimethylallyl diphosphate + Isopentenyl diphosphate <=> Geranyl diphosphate. Dimethylallyl diphosphate + Isopentenyl diphosphate <=> Diphosphate + Geranyl diphosphate (R01658, EC 2.5.1.1). Catalysed by farnesyl diphosphate synthase: A6A40_29575.
2) Geranyl diphosphate + Isopentenyl diphosphate <=> trans,trans-Farnesyl diphosphate. Geranyl diphosphate + Isopentenyl diphosphate <=> Diphosphate + trans,trans-Farnesyl diphosphate (R02003, EC 2.5.1.10). Catalysed by farnesyl diphosphate synthase: A6A40_29575.
3) trans,trans-Farnesyl diphosphate + Isopentenyl diphosphate <=> Geranylgeranyl diphosphate. Reaction R02061. No gene is listed for this step.

[Further reactions]
  3-Oxo-OPC8-CoA <=> OPC6-CoA. OPC6-CoA + Acetyl-CoA <=> CoA + 3-Oxo-OPC8-CoA (R07891, EC 2.3.1.16). Catalysed by acetyl-CoA acyltransferase: A6A40_27710.
  3-Oxo-OPC6-CoA <=> OPC4-CoA. OPC4-CoA + Acetyl-CoA <=> CoA + 3-Oxo-OPC6-CoA (R07895, EC 2.3.1.16). Catalysed by acetyl-CoA acyltransferase: A6A40_27710.
  3-Oxo-OPC4-CoA <=> (+)-7-Isojasmonic acid CoA. (+)-7-Isojasmonic acid CoA + Acetyl-CoA <=> CoA + 3-Oxo-OPC4-CoA (R07899, EC 2.3.1.16). Catalysed by acetyl-CoA acyltransferase: A6A40_27710.
  15-cis-Phytoene <=> all-trans-Phytofluene. 15-cis-Phytoene + Acceptor <=> all-trans-Phytofluene + Reduced acceptor (R09692, EC 1.3.99.28, 1.3.99.29, 1.3.99.31). Catalysed by phytoene desaturase: A6A40_28980.
  all-trans-Phytofluene <=> all-trans-zeta-Carotene. all-trans-Phytofluene + Acceptor <=> all-trans-zeta-Carotene + Reduced acceptor (R04787, EC 1.3.99.28, 1.3.99.29, 1.3.99.31). Catalysed by phytoene desaturase: A6A40_28980.
  all-trans-zeta-Carotene <=> all-trans-Neurosporene. all-trans-zeta-Carotene + Reduced acceptor + Oxygen <=> all-trans-Neurosporene + 2 H2O + Acceptor (R04798, EC 1.3.99.26, 1.3.99.28, 1.3.99.31). Catalysed by phytoene desaturase: A6A40_28980.
  all-trans-Neurosporene <=> Lycopene. all-trans-Neurosporene + Reduced acceptor + Oxygen <=> Lycopene + Acceptor + 2 H2O (R04800, EC 1.3.99.26, 1.3.99.31). Catalysed by phytoene desaturase: A6A40_28980.
  Acetyl-CoA <=> Acetoacetyl-CoA. 2 Acetyl-CoA <=> CoA + Acetoacetyl-CoA (R00238, EC 2.3.1.16, 2.3.1.9). Catalysed by acetyl-CoA C-acetyltransferase: A6A40_09390, A6A40_19735, A6A40_28965, A6A40_29475; acetyl-CoA acyltransferase: A6A40_27710.
  trans-Anhydromevalonate 5-phosphate <=> Isopentenyl phosphate. trans-Anhydromevalonate 5-phosphate <=> Isopentenyl phosphate + CO2 (R12895, EC 4.1.1.126). Catalysed by flavin prenyltransferase: A6A40_06030.
  D-Ribulose 1,5-bisphosphate <=> 2-Phosphoglycolate + 3-Phospho-D-glycerate. D-Ribulose 1,5-bisphosphate + Oxygen <=> 3-Phospho-D-glycerate + 2-Phosphoglycolate (R03140, EC 4.1.1.39). Catalysed by ribulose-bisphosphate carboxylase large chain: rbcL (A6A40_28740); ribulose-bisphosphate carboxylase small chain: A6A40_28745.
  2-Phosphoglycolate <=> Glycolate. 2-Phosphoglycolate + H2O <=> Glycolate + Orthophosphate (R01334, EC 3.1.3.18). Catalysed by phosphoglycolate phosphatase: A6A40_05200, A6A40_05410, A6A40_08450, gph (A6A40_16940).
  Glycolate + Oxygen <=> Glyoxylate + Hydrogen peroxide (R00475, EC 1.1.3.15). Catalysed by glycolate dehydrogenase FAD-linked subunit: A6A40_01410; glycolate dehydrogenase FAD-binding subunit: A6A40_01415; glycolate dehydrogenase iron-sulfur subunit: A6A40_01420.
  Hydrogen peroxide <=> Oxygen. 2 Hydrogen peroxide <=> Oxygen + 2 H2O (R00009, EC 1.11.1.6). Catalysed by catalase: A6A40_27870.
  Glycine <=> L-Serine. 5,10-Methylenetetrahydrofolate + Glycine + H2O <=> Tetrahydrofolate + L-Serine (R00945, EC 2.1.2.1). Catalysed by glycine hydroxymethyltransferase: glyA (A6A40_03570).
  Hydroxypyruvate <=> D-Glycerate. D-Glycerate + NAD+ <=> Hydroxypyruvate + NADH + H+ (R01388, EC 1.1.1.26, 1.1.1.29, 1.1.1.81). Catalysed by glyoxylate reductase: A6A40_11000; glycerate dehydrogenase: A6A40_16790; glyoxylate/hydroxypyruvate reductase: A6A40_00365, A6A40_18595.
  Hydroxypyruvate <=> D-Glycerate. D-Glycerate + NADP+ <=> Hydroxypyruvate + NADPH + H+ (R01392, EC 1.1.1.79, 1.1.1.81). Catalysed by glyoxylate/hydroxypyruvate reductase: A6A40_00365, A6A40_18595.
  Glycine <=> Ammonia. Glycine + Tetrahydrofolate + NAD+ <=> 5,10-Methylenetetrahydrofolate + Ammonia + CO2 + NADH + H+ (R01221, EC 1.4.1.27). Catalysed by glycine cleavage system P protein (glycine dehydrogenase) subunit 1: A6A40_05605; glycine cleavage system P protein (glycine dehydrogenase) subunit 2: A6A40_05600; dihydrolipoyl dehydrogenase: A6A40_10385; glycine cleavage system T protein (aminomethyltransferase): A6A40_05615; glycine cleavage system H protein: gcvH (A6A40_05610).
  Demethylmenaquinol <=> Menaquinol. Demethylmenaquinol + S-Adenosyl-L-methionine <=> Menaquinol + S-Adenosyl-L-homocysteine (R09736, EC 2.1.1.163). Catalysed by demethylmenaquinone methyltransferase / 2-methoxy-6-polyprenyl-1,4-benzoquinol methylase: ubiE.
  D-Fructose 6-phosphate <=> D-Mannose 6-phosphate. D-Mannose 6-phosphate <=> D-Fructose 6-phosphate (R00772, EC 5.3.1.8). Catalysed by mannose-1-phosphate guanylyltransferase / mannose-6-phosphate isomerase: A6A40_24140.
  D-Mannose 6-phosphate <=> D-Mannose 1-phosphate (R01818, EC 5.4.2.8). Catalysed by phosphomannomutase: A6A40_26300.
  D-Mannose 1-phosphate <=> GDP-mannose. GTP + D-Mannose 1-phosphate <=> Diphosphate + GDP-mannose (R00885, EC 2.7.7.13). Catalysed by mannose-1-phosphate guanylyltransferase / mannose-6-phosphate isomerase: A6A40_24140.
  L-Galactose <=> L-Galactono-1,4-lactone. L-Galactose + NAD+ <=> L-Galactono-1,4-lactone + NADH + H+ (R07675, EC 1.1.1.122). Catalysed by D-threo-aldose 1-dehydrogenase: A6A40_17120.
  Glycine <=> 5-Aminolevulinate. Succinyl-CoA + Glycine <=> 5-Aminolevulinate + CoA + CO2 (R00830, EC 2.3.1.37). Catalysed by 5-aminolevulinate synthase: hemA (A6A40_10805).
  Anthranilate <=> Anthraniloyl-CoA. ATP + Anthranilate + CoA <=> AMP + Diphosphate + Anthraniloyl-CoA (R00982, EC 6.2.1.32). Catalysed by 2-aminobenzoate-CoA ligase: A6A40_21500.
  Anthraniloyl-CoA <=> 2-Methylquinolin-4-ol. Anthraniloyl-CoA + 2 Malonyl-CoA <=> 2-Methylquinolin-4-ol + 3 CO2 + 3 CoA (R12049, EC 2.3.1.-). Catalysed by acyl carrier protein: A6A40_07115, A6A40_20505.
  Indoleglycerol phosphate <=> Indole. Indoleglycerol phosphate <=> Indole + D-Glyceraldehyde 3-phosphate (R02340, EC 4.2.1.20). Catalysed by tryptophan synthase alpha chain: A6A40_11715; tryptophan synthase beta chain: trpB.
  L-Methionine <=> S-Adenosyl-L-methionine. Orthophosphate + Diphosphate + S-Adenosyl-L-methionine <=> ATP + L-Methionine + H2O (R00177, EC 2.5.1.6). Catalysed by S-adenosylmethionine synthetase: A6A40_12375.
  Prephenate <=> L-Arogenate. Oxaloacetate + L-Arogenate <=> L-Aspartate + Prephenate (R01731, EC 2.6.1.57). Catalysed by aromatic-amino-acid transaminase: A6A40_29185.
  L-Arogenate <=> L-Phenylalanine. L-Arogenate <=> L-Phenylalanine + H2O + CO2 (R00691, EC 4.2.1.51, 4.2.1.91). Catalysed by cyclohexadienyl dehydratase: A6A40_19455; prephenate dehydratase: A6A40_01160; chorismate mutase / prephenate dehydratase: A6A40_21355.
  L-Glutamate + L-Cysteine => gamma-L-Glutamyl-L-cysteine. ATP + L-Glutamate + L-Cysteine <=> ADP + Orthophosphate + gamma-L-Glutamyl-L-cysteine (R00894, EC 6.3.2.2). Catalysed by glutamate---cysteine ligase: A6A40_02845.
  trans,trans-Farnesyl diphosphate <=> di-trans,poly-cis-Undecaprenyl diphosphate. trans,trans-Farnesyl diphosphate + 8 Isopentenyl diphosphate <=> di-trans,poly-cis-Undecaprenyl diphosphate + 8 Diphosphate (R06447, EC 2.5.1.31). Catalysed by undecaprenyl diphosphate synthase: A6A40_04545.
  trans,trans-Farnesyl diphosphate <=> all-trans-Octaprenyl diphosphate. trans,trans-Farnesyl diphosphate + 5 Isopentenyl diphosphate <=> all-trans-Octaprenyl diphosphate + 5 Diphosphate (R09248, EC 2.5.1.90). Catalysed by octaprenyl-diphosphate synthase: A6A40_21430.
  Acyl-carrier protein + Malonyl-CoA <=> Malonyl-[acyl-carrier protein]. Malonyl-CoA + Acyl-carrier protein <=> CoA + Malonyl-[acyl-carrier protein] (R01626, EC 2.3.1.39). Catalysed by [acyl-carrier-protein] S-malonyltransferase: fabD (A6A40_07125).
  Acetyl-CoA <=> Malonyl-CoA. ATP + Acetyl-CoA + HCO3- <=> ADP + Orthophosphate + Malonyl-CoA (R00742, EC 6.4.1.2). Catalysed by acetyl-CoA carboxylase, biotin carboxylase subunit: accC (A6A40_04085), A6A40_22925; acetyl-CoA carboxylase carboxyl transferase subunit alpha: A6A40_10485; acetyl-CoA carboxylase carboxyl transferase subunit beta: A6A40_11710; acetyl-CoA carboxylase biotin carboxyl carrier protein: accB (A6A40_04080), A6A40_22930.
  Acetaldehyde <=> Acetate. Acetaldehyde + NAD+ + H2O <=> Acetate + NADH + H+ (R00710, EC 1.2.1.3). Catalysed by aldehyde dehydrogenase (NAD+): A6A40_18605, A6A40_22765; alcohol / (R,R)-butanediol / aldehyde dehydrogenase: A6A40_21240.
  Acetate <=> Acetyl-CoA. ATP + Acetate + CoA <=> AMP + Diphosphate + Acetyl-CoA (R00235, EC 6.2.1.1). Catalysed by acetyl-CoA synthetase: acs (A6A40_10025), A6A40_20225, A6A40_22105.
  Propanoyl-CoA + Acetyl-CoA <=> 2-Methylacetoacetyl-CoA. Propanoyl-CoA + Acetyl-CoA <=> CoA + 2-Methylacetoacetyl-CoA (R00927, EC 2.3.1.16). Catalysed by acetyl-CoA acyltransferase: A6A40_27710.
  cis-beta-D-Glucosyl-2-hydroxycinnamate <=> cis-2-Hydroxycinnamate. cis-beta-D-Glucosyl-2-hydroxycinnamate + H2O <=> cis-2-Hydroxycinnamate + D-Glucose (R04998, EC 3.2.1.21). Catalysed by beta-glucosidase: A6A40_13925, A6A40_14025, A6A40_27110, A6A40_27955.
  Acetaldehyde <=> Acetate. Acetaldehyde + NADP+ + H2O <=> Acetate + NADPH + H+ (R00711, EC 1.2.1.-). Catalysed by aldehyde dehydrogenase: A6A40_26885.
  Malonyl-CoA <=> Dodecanoyl-[acyl-carrier protein]. Malonyl-CoA + Acetyl-CoA <=> Dodecanoyl-[acyl-carrier protein] (R11671). Catalysed by 3-oxoacyl-[acyl-carrier protein] reductase: A6A40_05865, A6A40_07120, A6A40_16975, A6A40_20485, A6A40_25730, A6A40_27320, A6A40_29890, A6A40_30280; enoyl-[acyl-carrier protein] reductase I: A6A40_03460, A6A40_08760; [acyl-carrier-protein] S-malonyltransferase: fabD.
  4-Hydroxybenzoyl-CoA <=> 4-Hydroxybenzoate. 4-Hydroxybenzoyl-CoA + H2O <=> 4-Hydroxybenzoate + CoA (R01301, EC 3.1.2.23). Catalysed by 4-hydroxybenzoyl-CoA thioesterase: A6A40_26020.
  Pyruvate <=> Phosphoenolpyruvate. ATP + Pyruvate <=> ADP + Phosphoenolpyruvate (R00200, EC 2.7.1.40). Catalysed by pyruvate kinase: pyk (A6A40_20710), pyk (A6A40_21700), pyk (A6A40_22285), pyk (A6A40_26010).
  Pyruvate <=> Acetyl-CoA. Pyruvate + CoA + NAD+ <=> Acetyl-CoA + CO2 + NADH + H+ (R00209, EC 1.2.1.104). Catalysed by pyruvate dehydrogenase E1 component subunit alpha: pdhA (A6A40_05285); pyruvate dehydrogenase E1 component subunit beta: A6A40_05280; pyruvate dehydrogenase E1 component: A6A40_19820; dihydrolipoyl dehydrogenase: A6A40_10385; pyruvate dehydrogenase E2 component (dihydrolipoyllysine-residue acetyltransferase): A6A40_03040, A6A40_05275.
  Pyruvate <=> Acetyl-CoA. 2 Reduced ferredoxin + Acetyl-CoA + CO2 + 2 H+ <=> 2 Oxidized ferredoxin + Pyruvate + CoA (R01196, EC 1.2.7.1). Catalysed by pyruvate-ferredoxin/flavodoxin oxidoreductase: nifJ (A6A40_30340).
  Oxaloacetate <=> Phosphoenolpyruvate. GTP + Oxaloacetate <=> GDP + Phosphoenolpyruvate + CO2 (R00431, EC 4.1.1.32). Catalysed by phosphoenolpyruvate carboxykinase (GTP): A6A40_11895.
  Oxaloacetate <=> Phosphoenolpyruvate. ITP + Oxaloacetate <=> IDP + Phosphoenolpyruvate + CO2 (R00726, EC 4.1.1.32). Catalysed by phosphoenolpyruvate carboxykinase (GTP): A6A40_11895.
  4-Coumarate <=> 4-Hydroxystyrene. 4-Coumarate <=> 4-Hydroxystyrene + CO2 (R02952, EC 4.1.1.102). Catalysed by flavin prenyltransferase: A6A40_06030.
  Feruloyl-CoA <=> 4-Hydroxy-3-methoxyphenyl-beta-hydroxypropanoyl-CoA. Feruloyl-CoA + H2O <=> 4-Hydroxy-3-methoxyphenyl-beta-hydroxypropanoyl-CoA (R05772, EC 4.1.2.61). Catalysed by feruloyl-CoA hydratase/lyase: A6A40_22865.
  4-Hydroxy-3-methoxyphenyl-beta-hydroxypropanoyl-CoA <=> 4-Hydroxy-3-methoxy-benzaldehyde. 4-Hydroxy-3-methoxyphenyl-beta-hydroxypropanoyl-CoA <=> 4-Hydroxy-3-methoxy-benzaldehyde + Acetyl-CoA (R05773, EC 4.1.2.61). Catalysed by feruloyl-CoA hydratase/lyase: A6A40_22865.
  Dopamine <=> 3,4-Dihydroxyphenylacetaldehyde. Dopamine + H2O + Oxygen <=> 3,4-Dihydroxyphenylacetaldehyde + Ammonia + Hydrogen peroxide (R04300, EC 1.4.3.4). Catalysed by monoamine oxidase: A6A40_22745.
  L-Tyrosine <=> 3,4-Dihydroxy-L-phenylalanine. L-Tyrosine + Oxygen <=> 3,4-Dihydroxy-L-phenylalanine + H2O (R00731, EC 1.14.18.1). Catalysed by tyrosinase: A6A40_20400.
  L-Tyrosine <=> 3-(4-Hydroxyphenyl)pyruvate. L-Tyrosine + 2-Oxoglutarate <=> 3-(4-Hydroxyphenyl)pyruvate + L-Glutamate (R00734, EC 2.6.1.57, 2.6.1.9). Catalysed by histidinol-phosphate aminotransferase: A6A40_06730, A6A40_21350; aromatic-amino-acid transaminase: A6A40_29185.
  Tyramine <=> Dopamine. Tyramine + Oxygen + NADH + H+ <=> Dopamine + NAD+ + H2O (R02383, EC 1.14.18.1). Catalysed by tyrosinase: A6A40_20400.
  Dimethylallyl diphosphate <=> tRNA containing 6-isopentenyladenosine. Dimethylallyl diphosphate + tRNA adenine <=> Diphosphate + tRNA containing 6-isopentenyladenosine (R01122, EC 2.5.1.75). Catalysed by tRNA dimethylallyltransferase: A6A40_08745.
  Dimethylallyl diphosphate <=> 1-Hydroxy-2-methyl-2-butenyl 4-diphosphate. Dimethylallyl diphosphate + 2 Oxidized ferredoxin + H2O <=> 1-Hydroxy-2-methyl-2-butenyl 4-diphosphate + 2 Reduced ferredoxin + 2 H+ (R08210, EC 1.17.7.4). Catalysed by 4-hydroxy-3-methylbut-2-en-1-yl diphosphate reductase: A6A40_05625.
  Menaquinone <=> Menaquinol. Menaquinone + H+ + NADH <=> Menaquinol + NAD+ (R02964, EC 1.6.5.2). Catalysed by NAD(P)H dehydrogenase (quinone): A6A40_28280.
  Phylloquinol <=> Phylloquinone. Phylloquinone + NADH + H+ <=> Phylloquinol + NAD+ (R03816, EC 1.6.5.2). Catalysed by NAD(P)H dehydrogenase (quinone): A6A40_28280.
  Diacetyl <=> (S)-Acetoin. Diacetyl + NADH + H+ <=> (S)-Acetoin + NAD+ (R09078, EC 1.1.1.304). Catalysed by meso-butanediol dehydrogenase / (S,S)-butanediol dehydrogenase / diacetyl reductase: A6A40_03035.
  2-Oxoglutarate <=> Succinyl-CoA. 2-Oxoglutarate + CoA + NAD+ <=> Succinyl-CoA + CO2 + NADH + H+ (R08549, EC 1.2.1.105). Catalysed by 2-oxoglutarate dehydrogenase E1 component: sucA (A6A40_00795); dihydrolipoyl dehydrogenase: A6A40_10385; 2-oxoglutarate dehydrogenase E2 component (dihydrolipoamide succinyltransferase): A6A40_00790.
  L-Glutamate <=> 2-Oxoglutarate. 2 L-Glutamate + NADP+ <=> L-Glutamine + 2-Oxoglutarate + NADPH + H+ (R00114, EC 1.4.1.13). Catalysed by glutamate synthase (NADPH) large chain: A6A40_11520; glutamate synthase (NADPH) small chain: A6A40_11515.
  L-Glutamate <=> L-Glutamyl 5-phosphate. ATP + L-Glutamate <=> ADP + L-Glutamyl 5-phosphate (R00239, EC 2.7.2.11). Catalysed by glutamate 5-kinase: A6A40_09505.
  L-Glutamate <=> N-Acetyl-L-glutamate. Acetyl-CoA + L-Glutamate <=> CoA + N-Acetyl-L-glutamate (R00259, EC 2.3.1.1). Catalysed by glutamate N-acetyltransferase / amino-acid N-acetyltransferase: A6A40_00860.
  N-Acetyl-L-glutamate <=> N-Acetyl-L-glutamate 5-phosphate. ATP + N-Acetyl-L-glutamate <=> ADP + N-Acetyl-L-glutamate 5-phosphate (R02649, EC 2.7.2.8). Catalysed by acetylglutamate kinase: argB (A6A40_01570).
  Uroporphyrinogen I <=> Coproporphyrinogen I. Uroporphyrinogen I <=> Coproporphyrinogen I + 4 CO2 (R04972, EC 4.1.1.37). Catalysed by uroporphyrinogen decarboxylase: A6A40_12175.
  Heme <=> Heme O. Heme + H2O + trans,trans-Farnesyl diphosphate <=> Heme O + Diphosphate (R07411, EC 2.5.1.141). Catalysed by heme o synthase: A6A40_06205.
  Heme O <=> Heme A. Heme O + H2O + 2 Acceptor <=> Heme A + 2 Reduced acceptor (R07412, EC 1.17.99.9). Catalysed by heme a synthase: A6A40_10715.
  Heme <=> Biliverdin-IX-delta. Heme + 3 Reduced acceptor + 3 Oxygen <=> Biliverdin-IX-delta + CO + Fe2+ + 3 Acceptor + 3 H2O (R11816, EC 1.14.99.58). Catalysed by heme oxygenase (biliverdin-IX-beta and delta-forming): A6A40_11890.
  3-Phospho-D-glycerate <=> 3-Phospho-D-glyceroyl phosphate. ATP + 3-Phospho-D-glycerate <=> ADP + 3-Phospho-D-glyceroyl phosphate (R01512, EC 2.7.2.3). Catalysed by phosphoglycerate kinase: pgk (A6A40_10440).
  3-Phospho-D-glycerate <=> 3-Phosphonooxypyruvate. 3-Phospho-D-glycerate + NAD+ <=> 3-Phosphonooxypyruvate + NADH + H+ (R01513, EC 1.1.1.95). Catalysed by D-3-phosphoglycerate dehydrogenase / 2-oxoglutarate reductase: A6A40_03735.
  L-Serine <=> Pyruvate. L-Serine <=> Pyruvate + Ammonia (R00220, EC 4.3.1.17, 4.3.1.19). Catalysed by L-serine dehydratase: A6A40_16930, A6A40_18305; threonine dehydratase: A6A40_24775, A6A40_29285; L-serine/L-threonine ammonia-lyase: A6A40_19220.
  L-Serine <=> O-Phospho-L-serine. O-Phospho-L-serine + H2O <=> L-Serine + Orthophosphate (R00582, EC 3.1.3.3). Catalysed by phosphoserine phosphatase: serB (A6A40_08750).
  O-Phospho-L-serine <=> 3-Phosphonooxypyruvate. O-Phospho-L-serine + 2-Oxoglutarate <=> 3-Phosphonooxypyruvate + L-Glutamate (R04173, EC 2.6.1.52). Catalysed by phosphoserine aminotransferase: A6A40_29635.
  L-Cystathionine <=> L-Homocysteine. L-Cystathionine + H2O <=> L-Homocysteine + Ammonia + Pyruvate (R01286, EC 4.4.1.13). Catalysed by cysteine-S-conjugate beta-lyase: metC (A6A40_06755).
  L-Homocysteine <=> L-Methionine. 5-Methyltetrahydrofolate + L-Homocysteine <=> Tetrahydrofolate + L-Methionine (R00946, EC 2.1.1.13). Catalysed by 5-methyltetrahydrofolate--homocysteine methyltransferase: metH (A6A40_03125).
  2-(2'-Methylthio)ethylmalic acid <=> 3-(2'-Methylthio)ethylmalic acid (R08620, EC 4.2.1.170). Catalysed by 3-isopropylmalate/(R)-2-methylmalate dehydratase large subunit: leuC, A6A40_15280.
  2-Oxo-5-methylthiopentanoic acid <=> Homomethionine. 2-Oxo-5-methylthiopentanoic acid + L-Amino acid <=> Homomethionine + 2-Oxo acid (R08622, EC 2.6.1.-). Catalysed by branched-chain amino acid aminotransferase: A6A40_11205, A6A40_19075, A6A40_28125.
  D-Glycerate <=> 2-Phospho-D-glycerate. D-Glycerate + ATP <=> 2-Phospho-D-glycerate + ADP (R08572, EC 2.7.1.165). Catalysed by glycerate 2-kinase: A6A40_16785, A6A40_22265, A6A40_22315, A6A40_26530.
  2-Phospho-D-glycerate <=> Phosphoenolpyruvate. 2-Phospho-D-glycerate <=> Phosphoenolpyruvate + H2O (R00658, EC 4.2.1.11). Catalysed by enolase 1/2/3: A6A40_15185, A6A40_21795.
  2-Phospho-D-glycerate <=> 3-Phospho-D-glycerate (R01518, EC 5.4.2.11, 5.4.2.12). Catalysed by 2,3-bisphosphoglycerate-dependent phosphoglycerate mutase: A6A40_20550; 2,3-bisphosphoglycerate-independent phosphoglycerate mutase: A6A40_09530.
  Ammonia <=> L-Glutamine. L-Glutamine + H2O <=> L-Glutamate + Ammonia (R00256, EC 3.5.1.2, 6.3.5.5). Catalysed by carbamoyl-phosphate synthase large subunit: A6A40_00540; carbamoyl-phosphate synthase small subunit: A6A40_03750; phosphoribosylformylglycinamidine synthase subunit PurQ / glutaminase: A6A40_09230.
  L-Proline <=> (S)-1-Pyrroline-5-carboxylate. L-Proline + NAD+ <=> (S)-1-Pyrroline-5-carboxylate + NADH + H+ (R01248, EC 1.5.1.2). Catalysed by pyrroline-5-carboxylate reductase: A6A40_05985.
  L-Proline <=> (S)-1-Pyrroline-5-carboxylate. L-Proline + NADP+ <=> (S)-1-Pyrroline-5-carboxylate + NADPH + H+ (R01251, EC 1.5.1.2). Catalysed by pyrroline-5-carboxylate reductase: A6A40_05985.
  L-Proline <=> (S)-1-Pyrroline-5-carboxylate. L-Proline + Quinone <=> (S)-1-Pyrroline-5-carboxylate + Hydroquinone (R01253, EC 1.5.5.2). Catalysed by RHH-type transcriptional regulator, proline utilization regulon repressor / proline dehydrogenase / delta 1-pyrroline-5-carboxylate dehydrogenase: putA (A6A40_14045).
  ATP + Glycerol <=> ADP + sn-Glycerol 3-phosphate (R00847, EC 2.7.1.30). Catalysed by glycerol kinase: glpK (A6A40_13415).
  Links D-Glyceraldehyde and D-Glycerate. D-Glyceraldehyde + NAD+ + H2O <=> D-Glycerate + NADH + H+ (R01752, EC 1.2.1.3). Catalysed by aldehyde dehydrogenase (NAD+): A6A40_18605, A6A40_22765.
  CDP-diacylglycerol <=> Phosphatidylserine. CDP-diacylglycerol + L-Serine <=> CMP + Phosphatidylserine (R01800, EC 2.7.8.8). Catalysed by CDP-diacylglycerol---serine O-phosphatidyltransferase: A6A40_08400.
  Phosphatidylserine <=> Phosphatidylethanolamine. Phosphatidylserine <=> Phosphatidylethanolamine + CO2 (R02055, EC 4.1.1.65). Catalysed by phosphatidylserine decarboxylase: A6A40_08405.
  Phosphatidylethanolamine <=> Phosphatidate. Phosphatidylethanolamine + H2O <=> Ethanolamine + Phosphatidate (R02051, EC 3.1.4.4). Catalysed by phospholipase D1/2: A6A40_26975.
  Phosphatidate <=> CDP-diacylglycerol. CTP + Phosphatidate <=> Diphosphate + CDP-diacylglycerol (R01799, EC 2.7.7.41). Catalysed by phosphatidate cytidylyltransferase: A6A40_04550.
  CDP-diacylglycerol <=> Phosphatidylcholine. CDP-diacylglycerol + Choline <=> CMP + Phosphatidylcholine (R05794, EC 2.7.8.24). Catalysed by phosphatidylcholine synthase: A6A40_01425.
  Phosphatidylcholine <=> Phosphatidate. Phosphatidylcholine + H2O <=> Phosphatidate + Choline (R01310, EC 3.1.4.4). Catalysed by phospholipase D1/2: A6A40_26975.
  Phosphatidate <=> 1-Acyl-sn-glycerol 3-phosphate. Phosphatidate + CoA <=> 1-Acyl-sn-glycerol 3-phosphate + Acyl-CoA (R02241, EC 2.3.1.51). Catalysed by 1-acyl-sn-glycerol-3-phosphate acyltransferase: A6A40_26130.
  1,2-Diacyl-sn-glycerol <=> Phosphatidate. ATP + 1,2-Diacyl-sn-glycerol <=> ADP + Phosphatidate (R02240, EC 2.7.1.107). Catalysed by diacylglycerol kinase (ATP): A6A40_02120.
